One subsystem of Path2Models BMID000000141178, a genome-scale metabolic model of Lactobacillus acidophilus (strain ATCC 700396 / NCK56 / N2 / NCFM): 1 reaction and 1 gene.
The model assigns no subsystems; reactions are grouped by the KEGG pathway of their KEGG reaction, so a group may be only a fragment of its pathway. Arrows are two-way because the pipeline did not curate directions.

1. R07902, EC 3.1.2.20, 3.2.1.-
   H2O + jasmonoyl-CoA <=> H(+) + CoA + (+)-7-iso-jasmonate  (intracellular)
   Genes: MetaCyc_GJO8_2077_MONOMER

Subsystem: alpha-Linolenic acid metabolism